Organism: Homo sapiens

Associated metabolites:
PC(20:3(5Z,8Z,11Z)/18:1(12Z)-2OH(9,10)); PC(20:3(5Z,8Z,11Z)/18:1(12Z)-O(9S,10R)); PC(20:3(5Z,8Z,11Z)/18:1(9Z)-O(12,13)); PC(20:3(5Z,8Z,11Z)/18:2(10E,12Z)+=O(9)); PC(20:3(5Z,8Z,11Z)/18:2(9Z,11E)+=O(13)); PC(20:3(5Z,8Z,11Z)/18:3(10,12,15)-OH(9)); PC(20:3(5Z,8Z,11Z)/18:3(9,11,15)-OH(13)); PC(20:3(5Z,8Z,11Z)/20:3(5Z,11Z,14Z)-O(8,9)); PC(20:3(5Z,8Z,11Z)/20:3(5Z,8Z,11Z)-O(14R,15S)); PC(20:3(5Z,8Z,11Z)/20:3(5Z,8Z,14Z)-O(11S,12R)); PC(20:3(5Z,8Z,11Z)/20:3(6,8,11)-OH(5)); PC(20:3(5Z,8Z,11Z)/20:3(8Z,11Z,14Z)-2OH(5,6)); PC(20:3(5Z,8Z,11Z)/20:3(8Z,11Z,14Z)-O(5,6)); PC(20:3(5Z,8Z,11Z)/20:4(5E,8Z,12Z,14Z)-OH(11R)); PC(20:3(5Z,8Z,11Z)/20:4(5Z,7E,11Z,14Z)-OH(9)); PC(20:3(5Z,8Z,11Z)/20:4(5Z,8Z,10E,14Z)-OH(12S)); PC(20:3(5Z,8Z,11Z)/20:4(5Z,8Z,11Z,13E)+=O(15)); PC(20:3(5Z,8Z,11Z)/20:4(5Z,8Z,11Z,13E)-OH(15S)); PC(20:3(5Z,8Z,11Z)/20:4(5Z,8Z,11Z,14Z)-OH(16R)); PC(20:3(5Z,8Z,11Z)/20:4(5Z,8Z,11Z,14Z)-OH(17)); PC(20:3(5Z,8Z,11Z)/20:4(5Z,8Z,11Z,14Z)-OH(18R)); PC(20:3(5Z,8Z,11Z)/20:4(5Z,8Z,11Z,14Z)-OH(19S)); PC(20:3(5Z,8Z,11Z)/20:4(5Z,8Z,11Z,14Z)-OH(20)); PC(20:3(5Z,8Z,11Z)/20:4(6E,8Z,11Z,13E)-2OH(5S,15S)); PC(20:3(5Z,8Z,11Z)/20:4(6E,8Z,11Z,14Z)+=O(5)); PC(20:3(5Z,8Z,11Z)/20:4(6E,8Z,11Z,14Z)-OH(5S)); PC(20:3(5Z,8Z,11Z)/20:4(6Z,8E,10E,14Z)-2OH(5S,12R)); PC(20:3(5Z,8Z,11Z)/20:4(7E,9E,11Z,13E)-3OH(5S,6R,15S)); PC(20:3(5Z,8Z,11Z)/20:4(8Z,11Z,14Z,17Z)-2OH(5S,6R)); PC(20:3(5Z,8Z,11Z)/20:5(5Z,8Z,10E,14Z,17Z)-OH(12)); PC(20:3(5Z,8Z,11Z)/20:5(5Z,8Z,11Z,14Z,16E)-OH(18)); PC(20:3(5Z,8Z,11Z)/20:5(5Z,8Z,11Z,14Z,16E)-OH(18R)); PC(20:3(5Z,8Z,11Z)/20:5(6E,8Z,11Z,14Z,17Z)-OH(5)); PC(20:3(5Z,8Z,11Z)/20:5(7Z,9Z,11E,13E,17Z)-3OH(5,6,15)); PC(20:3(5Z,8Z,11Z)/22:5(4Z,7Z,10Z,13Z,19Z)-O(16,17)); PC(20:3(5Z,8Z,11Z)/22:6(4Z,7Z,10Z,12E,16Z,19Z)-OH(14)); PC(20:3(5Z,8Z,11Z)/22:6(4Z,7Z,10Z,13E,15E,19Z)-OH(17)); PC(20:3(5Z,8Z,11Z)/22:6(4Z,7Z,11E,13Z,15E,19Z)-2OH(10S,17)); PC(20:3(5Z,8Z,11Z)/22:6(4Z,8Z,10Z,13Z,16Z,19Z)-OH(7)); PC(20:3(5Z,8Z,11Z)/22:6(5Z,7Z,10Z,13Z,16Z,19Z)-OH(4)); PC(20:3(5Z,8Z,11Z)/22:6(5Z,8E,10Z,13Z,15E,19Z)-2OH(7S, 17S)); PC(20:3(5Z,8Z,11Z)/5-iso PGF2VI); PC(20:3(5Z,8Z,11Z)/6 keto-PGF1alpha); PC(20:3(5Z,8Z,11Z)/LTE4); PC(20:3(5Z,8Z,11Z)/PGD1); PC(20:3(5Z,8Z,11Z)/PGD2); PC(20:3(5Z,8Z,11Z)/PGE1); PC(20:3(5Z,8Z,11Z)/PGE2); PC(20:3(5Z,8Z,11Z)/PGF1alpha); PC(20:3(5Z,8Z,11Z)/PGF2alpha); PC(20:3(5Z,8Z,11Z)/PGJ2); PC(20:3(5Z,8Z,11Z)/TXB2); PC(20:3(5Z,8Z,14Z)-O(11S,12R)/14:0); PC(20:3(5Z,8Z,14Z)-O(11S,12R)/14:1(9Z)); PC(20:3(5Z,8Z,14Z)-O(11S,12R)/15:0); PC(20:3(5Z,8Z,14Z)-O(11S,12R)/16:0); PC(20:3(5Z,8Z,14Z)-O(11S,12R)/16:1(9Z)); PC(20:3(5Z,8Z,14Z)-O(11S,12R)/17:0); PC(20:3(5Z,8Z,14Z)-O(11S,12R)/18:0); PC(20:3(5Z,8Z,14Z)-O(11S,12R)/18:1(11Z)); PC(20:3(5Z,8Z,14Z)-O(11S,12R)/18:1(9Z)); PC(20:3(5Z,8Z,14Z)-O(11S,12R)/18:2(9Z,12Z)); PC(20:3(5Z,8Z,14Z)-O(11S,12R)/18:3(6Z,9Z,12Z)); PC(20:3(5Z,8Z,14Z)-O(11S,12R)/18:3(9Z,12Z,15Z)); PC(20:3(5Z,8Z,14Z)-O(11S,12R)/18:4(6Z,9Z,12Z,15Z)); PC(20:3(5Z,8Z,14Z)-O(11S,12R)/20:0); PC(20:3(5Z,8Z,14Z)-O(11S,12R)/20:1(11Z)); PC(20:3(5Z,8Z,14Z)-O(11S,12R)/20:2(11Z,14Z)); PC(20:3(5Z,8Z,14Z)-O(11S,12R)/20:3(5Z,8Z,11Z)); PC(20:3(5Z,8Z,14Z)-O(11S,12R)/20:3(8Z,11Z,14Z)); PC(20:3(5Z,8Z,14Z)-O(11S,12R)/20:4(5Z,8Z,11Z,14Z)); PC(20:3(5Z,8Z,14Z)-O(11S,12R)/20:4(8Z,11Z,14Z,17Z)); PC(20:3(5Z,8Z,14Z)-O(11S,12R)/20:5(5Z,8Z,11Z,14Z,17Z)); PC(20:3(5Z,8Z,14Z)-O(11S,12R)/22:0); PC(20:3(5Z,8Z,14Z)-O(11S,12R)/22:1(13Z)); PC(20:3(5Z,8Z,14Z)-O(11S,12R)/22:2(13Z,16Z)); PC(20:3(5Z,8Z,14Z)-O(11S,12R)/22:3(10Z,13Z,16Z)); PC(20:3(5Z,8Z,14Z)-O(11S,12R)/22:4(7Z,10Z,13Z,16Z)); PC(20:3(5Z,8Z,14Z)-O(11S,12R)/22:5(4Z,7Z,10Z,13Z,16Z)); PC(20:3(5Z,8Z,14Z)-O(11S,12R)/22:5(7Z,10Z,13Z,16Z,19Z)); PC(20:3(5Z,8Z,14Z)-O(11S,12R)/22:6(4Z,7Z,10Z,13Z,16Z,19Z)); PC(20:3(5Z,8Z,14Z)-O(11S,12R)/24:0); PC(20:3(5Z,8Z,14Z)-O(11S,12R)/24:1(15Z)); PC(20:3(5Z,8Z,14Z)-O(11S,12R)/2:0); PC(20:3(5Z,8Z,14Z)-O(11S,12R)/DiMe(11,3)); PC(20:3(5Z,8Z,14Z)-O(11S,12R)/DiMe(11,5)); PC(20:3(5Z,8Z,14Z)-O(11S,12R)/DiMe(13,5)); PC(20:3(5Z,8Z,14Z)-O(11S,12R)/DiMe(9,3)); PC(20:3(5Z,8Z,14Z)-O(11S,12R)/DiMe(9,5)); PC(20:3(5Z,8Z,14Z)-O(11S,12R)/P-16:0); PC(20:3(5Z,8Z,14Z)-O(11S,12R)/P-18:0); PC(20:3(5Z,8Z,14Z)-O(11S,12R)/P-18:1(11Z)); PC(20:3(5Z,8Z,14Z)-O(11S,12R)/P-18:1(9Z)); PC(20:3(6,8,11)-OH(5)/14:0); PC(20:3(6,8,11)-OH(5)/14:1(9Z)); PC(20:3(6,8,11)-OH(5)/15:0); PC(20:3(6,8,11)-OH(5)/16:0); PC(20:3(6,8,11)-OH(5)/16:1(9Z)); PC(20:3(6,8,11)-OH(5)/17:0); PC(20:3(6,8,11)-OH(5)/18:0); PC(20:3(6,8,11)-OH(5)/18:1(11Z)); PC(20:3(6,8,11)-OH(5)/18:1(9Z)); PC(20:3(6,8,11)-OH(5)/18:2(9Z,12Z)); PC(20:3(6,8,11)-OH(5)/18:3(6Z,9Z,12Z)); PC(20:3(6,8,11)-OH(5)/18:3(9Z,12Z,15Z)); PC(20:3(6,8,11)-OH(5)/18:4(6Z,9Z,12Z,15Z)); PC(20:3(6,8,11)-OH(5)/20:0); PC(20:3(6,8,11)-OH(5)/20:1(11Z)); PC(20:3(6,8,11)-OH(5)/20:2(11Z,14Z)); PC(20:3(6,8,11)-OH(5)/20:3(5Z,8Z,11Z)); PC(20:3(6,8,11)-OH(5)/20:3(8Z,11Z,14Z)); PC(20:3(6,8,11)-OH(5)/20:4(5Z,8Z,11Z,14Z)); PC(20:3(6,8,11)-OH(5)/20:4(8Z,11Z,14Z,17Z)); PC(20:3(6,8,11)-OH(5)/20:5(5Z,8Z,11Z,14Z,17Z)); PC(20:3(6,8,11)-OH(5)/22:0); PC(20:3(6,8,11)-OH(5)/22:1(13Z)); PC(20:3(6,8,11)-OH(5)/22:2(13Z,16Z)); PC(20:3(6,8,11)-OH(5)/22:3(10Z,13Z,16Z)); PC(20:3(6,8,11)-OH(5)/22:4(7Z,10Z,13Z,16Z)); PC(20:3(6,8,11)-OH(5)/22:5(4Z,7Z,10Z,13Z,16Z)); PC(20:3(6,8,11)-OH(5)/22:5(7Z,10Z,13Z,16Z,19Z)); PC(20:3(6,8,11)-OH(5)/22:6(4Z,7Z,10Z,13Z,16Z,19Z)); PC(20:3(6,8,11)-OH(5)/24:0); PC(20:3(6,8,11)-OH(5)/24:1(15Z)); PC(20:3(6,8,11)-OH(5)/2:0); PC(20:3(6,8,11)-OH(5)/DiMe(11,3)); PC(20:3(6,8,11)-OH(5)/DiMe(11,5)); PC(20:3(6,8,11)-OH(5)/DiMe(13,5)); PC(20:3(6,8,11)-OH(5)/DiMe(9,3)); PC(20:3(6,8,11)-OH(5)/DiMe(9,5)); PC(20:3(6,8,11)-OH(5)/P-16:0); PC(20:3(6,8,11)-OH(5)/P-18:0); PC(20:3(6,8,11)-OH(5)/P-18:1(11Z)); PC(20:3(6,8,11)-OH(5)/P-18:1(9Z)); PC(20:3(8Z,11Z,14Z)-2OH(5,6)/14:0); PC(20:3(8Z,11Z,14Z)-2OH(5,6)/14:1(9Z)); PC(20:3(8Z,11Z,14Z)-2OH(5,6)/15:0); PC(20:3(8Z,11Z,14Z)-2OH(5,6)/16:0); PC(20:3(8Z,11Z,14Z)-2OH(5,6)/16:1(9Z)); PC(20:3(8Z,11Z,14Z)-2OH(5,6)/17:0); PC(20:3(8Z,11Z,14Z)-2OH(5,6)/18:0); PC(20:3(8Z,11Z,14Z)-2OH(5,6)/18:1(11Z)); PC(20:3(8Z,11Z,14Z)-2OH(5,6)/18:1(9Z)); PC(20:3(8Z,11Z,14Z)-2OH(5,6)/18:2(9Z,12Z)); PC(20:3(8Z,11Z,14Z)-2OH(5,6)/18:3(6Z,9Z,12Z)); PC(20:3(8Z,11Z,14Z)-2OH(5,6)/18:3(9Z,12Z,15Z)); PC(20:3(8Z,11Z,14Z)-2OH(5,6)/18:4(6Z,9Z,12Z,15Z)); PC(20:3(8Z,11Z,14Z)-2OH(5,6)/20:0); PC(20:3(8Z,11Z,14Z)-2OH(5,6)/20:1(11Z)); PC(20:3(8Z,11Z,14Z)-2OH(5,6)/20:2(11Z,14Z)); PC(20:3(8Z,11Z,14Z)-2OH(5,6)/20:3(5Z,8Z,11Z)); PC(20:3(8Z,11Z,14Z)-2OH(5,6)/20:3(8Z,11Z,14Z)); PC(20:3(8Z,11Z,14Z)-2OH(5,6)/20:4(5Z,8Z,11Z,14Z)); PC(20:3(8Z,11Z,14Z)-2OH(5,6)/20:4(8Z,11Z,14Z,17Z)); PC(20:3(8Z,11Z,14Z)-2OH(5,6)/20:5(5Z,8Z,11Z,14Z,17Z)); PC(20:3(8Z,11Z,14Z)-2OH(5,6)/22:0); PC(20:3(8Z,11Z,14Z)-2OH(5,6)/22:1(13Z)); PC(20:3(8Z,11Z,14Z)-2OH(5,6)/22:2(13Z,16Z)); PC(20:3(8Z,11Z,14Z)-2OH(5,6)/22:3(10Z,13Z,16Z)); PC(20:3(8Z,11Z,14Z)-2OH(5,6)/22:4(7Z,10Z,13Z,16Z)); PC(20:3(8Z,11Z,14Z)-2OH(5,6)/22:5(4Z,7Z,10Z,13Z,16Z)); PC(20:3(8Z,11Z,14Z)-2OH(5,6)/22:5(7Z,10Z,13Z,16Z,19Z)); PC(20:3(8Z,11Z,14Z)-2OH(5,6)/22:6(4Z,7Z,10Z,13Z,16Z,19Z)); PC(20:3(8Z,11Z,14Z)-2OH(5,6)/24:0); PC(20:3(8Z,11Z,14Z)-2OH(5,6)/24:1(15Z)); PC(20:3(8Z,11Z,14Z)-2OH(5,6)/2:0); PC(20:3(8Z,11Z,14Z)-2OH(5,6)/DiMe(11,3)); PC(20:3(8Z,11Z,14Z)-2OH(5,6)/DiMe(11,5)); PC(20:3(8Z,11Z,14Z)-2OH(5,6)/DiMe(13,5)); PC(20:3(8Z,11Z,14Z)-2OH(5,6)/DiMe(9,3)); PC(20:3(8Z,11Z,14Z)-2OH(5,6)/DiMe(9,5)); PC(20:3(8Z,11Z,14Z)-2OH(5,6)/P-16:0); PC(20:3(8Z,11Z,14Z)-2OH(5,6)/P-18:0); PC(20:3(8Z,11Z,14Z)-2OH(5,6)/P-18:1(11Z)); PC(20:3(8Z,11Z,14Z)-2OH(5,6)/P-18:1(9Z)); PC(20:3(8Z,11Z,14Z)-O(5,6)/14:0); PC(20:3(8Z,11Z,14Z)-O(5,6)/14:1(9Z)); PC(20:3(8Z,11Z,14Z)-O(5,6)/15:0); PC(20:3(8Z,11Z,14Z)-O(5,6)/16:0); PC(20:3(8Z,11Z,14Z)-O(5,6)/16:1(9Z)); PC(20:3(8Z,11Z,14Z)-O(5,6)/17:0); PC(20:3(8Z,11Z,14Z)-O(5,6)/18:0); PC(20:3(8Z,11Z,14Z)-O(5,6)/18:1(11Z)); PC(20:3(8Z,11Z,14Z)-O(5,6)/18:1(9Z)); PC(20:3(8Z,11Z,14Z)-O(5,6)/18:2(9Z,12Z)); PC(20:3(8Z,11Z,14Z)-O(5,6)/18:3(6Z,9Z,12Z)); PC(20:3(8Z,11Z,14Z)-O(5,6)/18:3(9Z,12Z,15Z)); PC(20:3(8Z,11Z,14Z)-O(5,6)/18:4(6Z,9Z,12Z,15Z)); PC(20:3(8Z,11Z,14Z)-O(5,6)/20:0); PC(20:3(8Z,11Z,14Z)-O(5,6)/20:1(11Z)); PC(20:3(8Z,11Z,14Z)-O(5,6)/20:2(11Z,14Z)); PC(20:3(8Z,11Z,14Z)-O(5,6)/20:3(5Z,8Z,11Z)); PC(20:3(8Z,11Z,14Z)-O(5,6)/20:3(8Z,11Z,14Z)); PC(20:3(8Z,11Z,14Z)-O(5,6)/20:4(5Z,8Z,11Z,14Z)); PC(20:3(8Z,11Z,14Z)-O(5,6)/20:4(8Z,11Z,14Z,17Z)); PC(20:3(8Z,11Z,14Z)-O(5,6)/20:5(5Z,8Z,11Z,14Z,17Z)); PC(20:3(8Z,11Z,14Z)-O(5,6)/22:0); PC(20:3(8Z,11Z,14Z)-O(5,6)/22:1(13Z)); PC(20:3(8Z,11Z,14Z)-O(5,6)/22:2(13Z,16Z)); PC(20:3(8Z,11Z,14Z)-O(5,6)/22:3(10Z,13Z,16Z)); PC(20:3(8Z,11Z,14Z)-O(5,6)/22:4(7Z,10Z,13Z,16Z)); PC(20:3(8Z,11Z,14Z)-O(5,6)/22:5(4Z,7Z,10Z,13Z,16Z)); PC(20:3(8Z,11Z,14Z)-O(5,6)/22:5(7Z,10Z,13Z,16Z,19Z)); PC(20:3(8Z,11Z,14Z)-O(5,6)/22:6(4Z,7Z,10Z,13Z,16Z,19Z)); PC(20:3(8Z,11Z,14Z)-O(5,6)/24:0); PC(20:3(8Z,11Z,14Z)-O(5,6)/24:1(15Z)); PC(20:3(8Z,11Z,14Z)-O(5,6)/2:0); PC(20:3(8Z,11Z,14Z)-O(5,6)/DiMe(11,3)); PC(20:3(8Z,11Z,14Z)-O(5,6)/DiMe(11,5)); PC(20:3(8Z,11Z,14Z)-O(5,6)/DiMe(13,5)); PC(20:3(8Z,11Z,14Z)-O(5,6)/DiMe(9,3)); PC(20:3(8Z,11Z,14Z)-O(5,6)/DiMe(9,5)); PC(20:3(8Z,11Z,14Z)-O(5,6)/P-16:0); PC(20:3(8Z,11Z,14Z)-O(5,6)/P-18:0); PC(20:3(8Z,11Z,14Z)-O(5,6)/P-18:1(11Z)); PC(20:3(8Z,11Z,14Z)-O(5,6)/P-18:1(9Z)); PC(20:3(8Z,11Z,14Z)/18:1(12Z)-2OH(9,10)); PC(20:3(8Z,11Z,14Z)/18:1(12Z)-O(9S,10R)); PC(20:3(8Z,11Z,14Z)/18:1(9Z)-O(12,13)); PC(20:3(8Z,11Z,14Z)/18:2(10E,12Z)+=O(9)); PC(20:3(8Z,11Z,14Z)/18:2(9Z,11E)+=O(13)); PC(20:3(8Z,11Z,14Z)/18:3(10,12,15)-OH(9)); PC(20:3(8Z,11Z,14Z)/18:3(9,11,15)-OH(13)); PC(20:3(8Z,11Z,14Z)/20:3(5Z,11Z,14Z)-O(8,9)); PC(20:3(8Z,11Z,14Z)/20:3(5Z,8Z,11Z)-O(14R,15S)); PC(20:3(8Z,11Z,14Z)/20:3(5Z,8Z,14Z)-O(11S,12R)); PC(20:3(8Z,11Z,14Z)/20:3(6,8,11)-OH(5)); PC(20:3(8Z,11Z,14Z)/20:3(8Z,11Z,14Z)-2OH(5,6)); PC(20:3(8Z,11Z,14Z)/20:3(8Z,11Z,14Z)-O(5,6)); PC(20:3(8Z,11Z,14Z)/20:4(5E,8Z,12Z,14Z)-OH(11R)); PC(20:3(8Z,11Z,14Z)/20:4(5Z,7E,11Z,14Z)-OH(9)); PC(20:3(8Z,11Z,14Z)/20:4(5Z,8Z,10E,14Z)-OH(12S)); PC(20:3(8Z,11Z,14Z)/20:4(5Z,8Z,11Z,13E)+=O(15)); PC(20:3(8Z,11Z,14Z)/20:4(5Z,8Z,11Z,13E)-OH(15S)); PC(20:3(8Z,11Z,14Z)/20:4(5Z,8Z,11Z,14Z)-OH(16R)); PC(20:3(8Z,11Z,14Z)/20:4(5Z,8Z,11Z,14Z)-OH(17)); PC(20:3(8Z,11Z,14Z)/20:4(5Z,8Z,11Z,14Z)-OH(18R)); PC(20:3(8Z,11Z,14Z)/20:4(5Z,8Z,11Z,14Z)-OH(19S)); PC(20:3(8Z,11Z,14Z)/20:4(5Z,8Z,11Z,14Z)-OH(20)); PC(20:3(8Z,11Z,14Z)/20:4(6E,8Z,11Z,13E)-2OH(5S,15S)); PC(20:3(8Z,11Z,14Z)/20:4(6E,8Z,11Z,14Z)+=O(5)); PC(20:3(8Z,11Z,14Z)/20:4(6E,8Z,11Z,14Z)-OH(5S)); PC(20:3(8Z,11Z,14Z)/20:4(6Z,8E,10E,14Z)-2OH(5S,12R)); PC(20:3(8Z,11Z,14Z)/20:4(7E,9E,11Z,13E)-3OH(5S,6R,15S)); PC(20:3(8Z,11Z,14Z)/20:4(8Z,11Z,14Z,17Z)-2OH(5S,6R)); PC(20:3(8Z,11Z,14Z)/20:5(5Z,8Z,10E,14Z,17Z)-OH(12)); PC(20:3(8Z,11Z,14Z)/20:5(5Z,8Z,11Z,14Z,16E)-OH(18)); PC(20:3(8Z,11Z,14Z)/20:5(5Z,8Z,11Z,14Z,16E)-OH(18R)); PC(20:3(8Z,11Z,14Z)/20:5(6E,8Z,11Z,14Z,17Z)-OH(5)); PC(20:3(8Z,11Z,14Z)/20:5(7Z,9Z,11E,13E,17Z)-3OH(5,6,15)); PC(20:3(8Z,11Z,14Z)/22:5(4Z,7Z,10Z,13Z,19Z)-O(16,17)); PC(20:3(8Z,11Z,14Z)/22:6(4Z,7Z,10Z,12E,16Z,19Z)-OH(14)); PC(20:3(8Z,11Z,14Z)/22:6(4Z,7Z,10Z,13E,15E,19Z)-OH(17)); PC(20:3(8Z,11Z,14Z)/22:6(4Z,7Z,11E,13Z,15E,19Z)-2OH(10S,17)); PC(20:3(8Z,11Z,14Z)/22:6(4Z,8Z,10Z,13Z,16Z,19Z)-OH(7)); PC(20:3(8Z,11Z,14Z)/22:6(5Z,7Z,10Z,13Z,16Z,19Z)-OH(4)); PC(20:3(8Z,11Z,14Z)/22:6(5Z,8E,10Z,13Z,15E,19Z)-2OH(7S, 17S)); PC(20:3(8Z,11Z,14Z)/5-iso PGF2VI); PC(20:3(8Z,11Z,14Z)/6 keto-PGF1alpha); PC(20:3(8Z,11Z,14Z)/LTE4); PC(20:3(8Z,11Z,14Z)/PGD1); PC(20:3(8Z,11Z,14Z)/PGD2); PC(20:3(8Z,11Z,14Z)/PGE1); PC(20:3(8Z,11Z,14Z)/PGE2); PC(20:3(8Z,11Z,14Z)/PGF1alpha); PC(20:3(8Z,11Z,14Z)/PGF2alpha); PC(20:3(8Z,11Z,14Z)/PGJ2); PC(20:3(8Z,11Z,14Z)/TXB2); PC(20:4(5E,8Z,12Z,14Z)-OH(11R)/14:0); PC(20:4(5E,8Z,12Z,14Z)-OH(11R)/14:1(9Z)); PC(20:4(5E,8Z,12Z,14Z)-OH(11R)/15:0); PC(20:4(5E,8Z,12Z,14Z)-OH(11R)/16:0); PC(20:4(5E,8Z,12Z,14Z)-OH(11R)/16:1(9Z)); PC(20:4(5E,8Z,12Z,14Z)-OH(11R)/17:0); PC(20:4(5E,8Z,12Z,14Z)-OH(11R)/18:0); PC(20:4(5E,8Z,12Z,14Z)-OH(11R)/18:1(11Z)); PC(20:4(5E,8Z,12Z,14Z)-OH(11R)/18:1(9Z)); PC(20:4(5E,8Z,12Z,14Z)-OH(11R)/18:2(9Z,12Z)); PC(20:4(5E,8Z,12Z,14Z)-OH(11R)/18:3(6Z,9Z,12Z)); PC(20:4(5E,8Z,12Z,14Z)-OH(11R)/18:3(9Z,12Z,15Z)); PC(20:4(5E,8Z,12Z,14Z)-OH(11R)/18:4(6Z,9Z,12Z,15Z)); PC(20:4(5E,8Z,12Z,14Z)-OH(11R)/20:0); PC(20:4(5E,8Z,12Z,14Z)-OH(11R)/20:1(11Z)); PC(20:4(5E,8Z,12Z,14Z)-OH(11R)/20:2(11Z,14Z)); PC(20:4(5E,8Z,12Z,14Z)-OH(11R)/20:3(5Z,8Z,11Z)); PC(20:4(5E,8Z,12Z,14Z)-OH(11R)/20:3(8Z,11Z,14Z)); PC(20:4(5E,8Z,12Z,14Z)-OH(11R)/20:4(5Z,8Z,11Z,14Z)); PC(20:4(5E,8Z,12Z,14Z)-OH(11R)/20:4(8Z,11Z,14Z,17Z)); PC(20:4(5E,8Z,12Z,14Z)-OH(11R)/20:5(5Z,8Z,11Z,14Z,17Z)); PC(20:4(5E,8Z,12Z,14Z)-OH(11R)/22:0); PC(20:4(5E,8Z,12Z,14Z)-OH(11R)/22:1(13Z)); PC(20:4(5E,8Z,12Z,14Z)-OH(11R)/22:2(13Z,16Z)); PC(20:4(5E,8Z,12Z,14Z)-OH(11R)/22:3(10Z,13Z,16Z)); PC(20:4(5E,8Z,12Z,14Z)-OH(11R)/22:4(7Z,10Z,13Z,16Z)); PC(20:4(5E,8Z,12Z,14Z)-OH(11R)/22:5(4Z,7Z,10Z,13Z,16Z)); PC(20:4(5E,8Z,12Z,14Z)-OH(11R)/22:5(7Z,10Z,13Z,16Z,19Z)); PC(20:4(5E,8Z,12Z,14Z)-OH(11R)/22:6(4Z,7Z,10Z,13Z,16Z,19Z)); PC(20:4(5E,8Z,12Z,14Z)-OH(11R)/24:0); PC(20:4(5E,8Z,12Z,14Z)-OH(11R)/24:1(15Z)); PC(20:4(5E,8Z,12Z,14Z)-OH(11R)/2:0); PC(20:4(5E,8Z,12Z,14Z)-OH(11R)/DiMe(11,3)); PC(20:4(5E,8Z,12Z,14Z)-OH(11R)/DiMe(11,5)); PC(20:4(5E,8Z,12Z,14Z)-OH(11R)/DiMe(13,5)); PC(20:4(5E,8Z,12Z,14Z)-OH(11R)/DiMe(9,3)); PC(20:4(5E,8Z,12Z,14Z)-OH(11R)/DiMe(9,5)); PC(20:4(5E,8Z,12Z,14Z)-OH(11R)/P-16:0); PC(20:4(5E,8Z,12Z,14Z)-OH(11R)/P-18:0); PC(20:4(5E,8Z,12Z,14Z)-OH(11R)/P-18:1(11Z)); PC(20:4(5E,8Z,12Z,14Z)-OH(11R)/P-18:1(9Z)); PC(20:4(5Z,7E,11Z,14Z)-OH(9)/14:0); PC(20:4(5Z,7E,11Z,14Z)-OH(9)/14:1(9Z)); PC(20:4(5Z,7E,11Z,14Z)-OH(9)/15:0); PC(20:4(5Z,7E,11Z,14Z)-OH(9)/16:0); PC(20:4(5Z,7E,11Z,14Z)-OH(9)/16:1(9Z)); PC(20:4(5Z,7E,11Z,14Z)-OH(9)/17:0); PC(20:4(5Z,7E,11Z,14Z)-OH(9)/18:0); PC(20:4(5Z,7E,11Z,14Z)-OH(9)/18:1(11Z)); PC(20:4(5Z,7E,11Z,14Z)-OH(9)/18:1(9Z)); PC(20:4(5Z,7E,11Z,14Z)-OH(9)/18:2(9Z,12Z)); PC(20:4(5Z,7E,11Z,14Z)-OH(9)/18:3(6Z,9Z,12Z)); PC(20:4(5Z,7E,11Z,14Z)-OH(9)/18:3(9Z,12Z,15Z)); PC(20:4(5Z,7E,11Z,14Z)-OH(9)/18:4(6Z,9Z,12Z,15Z)); PC(20:4(5Z,7E,11Z,14Z)-OH(9)/20:0); PC(20:4(5Z,7E,11Z,14Z)-OH(9)/20:1(11Z)); PC(20:4(5Z,7E,11Z,14Z)-OH(9)/20:2(11Z,14Z)); PC(20:4(5Z,7E,11Z,14Z)-OH(9)/20:3(5Z,8Z,11Z)); PC(20:4(5Z,7E,11Z,14Z)-OH(9)/20:3(8Z,11Z,14Z)); PC(20:4(5Z,7E,11Z,14Z)-OH(9)/20:4(5Z,8Z,11Z,14Z)); PC(20:4(5Z,7E,11Z,14Z)-OH(9)/20:4(8Z,11Z,14Z,17Z)); PC(20:4(5Z,7E,11Z,14Z)-OH(9)/20:5(5Z,8Z,11Z,14Z,17Z)); PC(20:4(5Z,7E,11Z,14Z)-OH(9)/22:0); PC(20:4(5Z,7E,11Z,14Z)-OH(9)/22:1(13Z)); PC(20:4(5Z,7E,11Z,14Z)-OH(9)/22:2(13Z,16Z)); PC(20:4(5Z,7E,11Z,14Z)-OH(9)/22:3(10Z,13Z,16Z)); PC(20:4(5Z,7E,11Z,14Z)-OH(9)/22:4(7Z,10Z,13Z,16Z)); PC(20:4(5Z,7E,11Z,14Z)-OH(9)/22:5(4Z,7Z,10Z,13Z,16Z)); PC(20:4(5Z,7E,11Z,14Z)-OH(9)/22:5(7Z,10Z,13Z,16Z,19Z)); PC(20:4(5Z,7E,11Z,14Z)-OH(9)/22:6(4Z,7Z,10Z,13Z,16Z,19Z)); PC(20:4(5Z,7E,11Z,14Z)-OH(9)/24:0); PC(20:4(5Z,7E,11Z,14Z)-OH(9)/24:1(15Z)); PC(20:4(5Z,7E,11Z,14Z)-OH(9)/2:0); PC(20:4(5Z,7E,11Z,14Z)-OH(9)/DiMe(11,3)); PC(20:4(5Z,7E,11Z,14Z)-OH(9)/DiMe(11,5)); PC(20:4(5Z,7E,11Z,14Z)-OH(9)/DiMe(13,5)); PC(20:4(5Z,7E,11Z,14Z)-OH(9)/DiMe(9,3)); PC(20:4(5Z,7E,11Z,14Z)-OH(9)/DiMe(9,5)); PC(20:4(5Z,7E,11Z,14Z)-OH(9)/P-16:0); PC(20:4(5Z,7E,11Z,14Z)-OH(9)/P-18:0); PC(20:4(5Z,7E,11Z,14Z)-OH(9)/P-18:1(11Z)); PC(20:4(5Z,7E,11Z,14Z)-OH(9)/P-18:1(9Z)); PC(20:4(5Z,8Z,10E,14Z)-OH(12S)/14:0); PC(20:4(5Z,8Z,10E,14Z)-OH(12S)/14:1(9Z)); PC(20:4(5Z,8Z,10E,14Z)-OH(12S)/15:0); PC(20:4(5Z,8Z,10E,14Z)-OH(12S)/16:0); PC(20:4(5Z,8Z,10E,14Z)-OH(12S)/16:1(9Z)); PC(20:4(5Z,8Z,10E,14Z)-OH(12S)/17:0); PC(20:4(5Z,8Z,10E,14Z)-OH(12S)/18:0); PC(20:4(5Z,8Z,10E,14Z)-OH(12S)/18:1(11Z)); PC(20:4(5Z,8Z,10E,14Z)-OH(12S)/18:1(9Z)); PC(20:4(5Z,8Z,10E,14Z)-OH(12S)/18:2(9Z,12Z)); PC(20:4(5Z,8Z,10E,14Z)-OH(12S)/18:3(6Z,9Z,12Z)); PC(20:4(5Z,8Z,10E,14Z)-OH(12S)/18:3(9Z,12Z,15Z)); PC(20:4(5Z,8Z,10E,14Z)-OH(12S)/18:4(6Z,9Z,12Z,15Z)); PC(20:4(5Z,8Z,10E,14Z)-OH(12S)/20:0); PC(20:4(5Z,8Z,10E,14Z)-OH(12S)/20:1(11Z)); PC(20:4(5Z,8Z,10E,14Z)-OH(12S)/20:2(11Z,14Z)); PC(20:4(5Z,8Z,10E,14Z)-OH(12S)/20:3(5Z,8Z,11Z)); PC(20:4(5Z,8Z,10E,14Z)-OH(12S)/20:3(8Z,11Z,14Z)); PC(20:4(5Z,8Z,10E,14Z)-OH(12S)/20:4(5Z,8Z,11Z,14Z)); PC(20:4(5Z,8Z,10E,14Z)-OH(12S)/20:4(8Z,11Z,14Z,17Z)); PC(20:4(5Z,8Z,10E,14Z)-OH(12S)/20:5(5Z,8Z,11Z,14Z,17Z)); PC(20:4(5Z,8Z,10E,14Z)-OH(12S)/22:0); PC(20:4(5Z,8Z,10E,14Z)-OH(12S)/22:1(13Z)); PC(20:4(5Z,8Z,10E,14Z)-OH(12S)/22:2(13Z,16Z)); PC(20:4(5Z,8Z,10E,14Z)-OH(12S)/22:3(10Z,13Z,16Z)); PC(20:4(5Z,8Z,10E,14Z)-OH(12S)/22:4(7Z,10Z,13Z,16Z)); PC(20:4(5Z,8Z,10E,14Z)-OH(12S)/22:5(4Z,7Z,10Z,13Z,16Z)); PC(20:4(5Z,8Z,10E,14Z)-OH(12S)/22:5(7Z,10Z,13Z,16Z,19Z)); PC(20:4(5Z,8Z,10E,14Z)-OH(12S)/22:6(4Z,7Z,10Z,13Z,16Z,19Z)); PC(20:4(5Z,8Z,10E,14Z)-OH(12S)/24:0); PC(20:4(5Z,8Z,10E,14Z)-OH(12S)/24:1(15Z)); PC(20:4(5Z,8Z,10E,14Z)-OH(12S)/2:0); PC(20:4(5Z,8Z,10E,14Z)-OH(12S)/DiMe(11,3)); PC(20:4(5Z,8Z,10E,14Z)-OH(12S)/DiMe(11,5)); PC(20:4(5Z,8Z,10E,14Z)-OH(12S)/DiMe(13,5)); PC(20:4(5Z,8Z,10E,14Z)-OH(12S)/DiMe(9,3)); PC(20:4(5Z,8Z,10E,14Z)-OH(12S)/DiMe(9,5)); PC(20:4(5Z,8Z,10E,14Z)-OH(12S)/P-16:0); PC(20:4(5Z,8Z,10E,14Z)-OH(12S)/P-18:0); PC(20:4(5Z,8Z,10E,14Z)-OH(12S)/P-18:1(11Z)); PC(20:4(5Z,8Z,10E,14Z)-OH(12S)/P-18:1(9Z)); PC(20:4(5Z,8Z,11Z,13E)+=O(15)/14:0); PC(20:4(5Z,8Z,11Z,13E)+=O(15)/14:1(9Z)); PC(20:4(5Z,8Z,11Z,13E)+=O(15)/15:0); PC(20:4(5Z,8Z,11Z,13E)+=O(15)/16:0); PC(20:4(5Z,8Z,11Z,13E)+=O(15)/16:1(9Z)); PC(20:4(5Z,8Z,11Z,13E)+=O(15)/17:0); PC(20:4(5Z,8Z,11Z,13E)+=O(15)/18:0); PC(20:4(5Z,8Z,11Z,13E)+=O(15)/18:1(11Z)); PC(20:4(5Z,8Z,11Z,13E)+=O(15)/18:1(9Z)); PC(20:4(5Z,8Z,11Z,13E)+=O(15)/18:2(9Z,12Z)); PC(20:4(5Z,8Z,11Z,13E)+=O(15)/18:3(6Z,9Z,12Z)); PC(20:4(5Z,8Z,11Z,13E)+=O(15)/18:3(9Z,12Z,15Z)); PC(20:4(5Z,8Z,11Z,13E)+=O(15)/18:4(6Z,9Z,12Z,15Z)); PC(20:4(5Z,8Z,11Z,13E)+=O(15)/20:0); PC(20:4(5Z,8Z,11Z,13E)+=O(15)/20:1(11Z)); PC(20:4(5Z,8Z,11Z,13E)+=O(15)/20:2(11Z,14Z)); PC(20:4(5Z,8Z,11Z,13E)+=O(15)/20:3(5Z,8Z,11Z)); PC(20:4(5Z,8Z,11Z,13E)+=O(15)/20:3(8Z,11Z,14Z)); PC(20:4(5Z,8Z,11Z,13E)+=O(15)/20:4(5Z,8Z,11Z,14Z)); PC(20:4(5Z,8Z,11Z,13E)+=O(15)/20:4(8Z,11Z,14Z,17Z)); PC(20:4(5Z,8Z,11Z,13E)+=O(15)/20:5(5Z,8Z,11Z,14Z,17Z)); PC(20:4(5Z,8Z,11Z,13E)+=O(15)/22:0); PC(20:4(5Z,8Z,11Z,13E)+=O(15)/22:1(13Z)); PC(20:4(5Z,8Z,11Z,13E)+=O(15)/22:2(13Z,16Z)); PC(20:4(5Z,8Z,11Z,13E)+=O(15)/22:4(7Z,10Z,13Z,16Z)); PC(20:4(5Z,8Z,11Z,13E)+=O(15)/22:5(4Z,7Z,10Z,13Z,16Z)); PC(20:4(5Z,8Z,11Z,13E)+=O(15)/22:5(7Z,10Z,13Z,16Z,19Z)); PC(20:4(5Z,8Z,11Z,13E)+=O(15)/22:6(4Z,7Z,10Z,13Z,16Z,19Z)); PC(20:4(5Z,8Z,11Z,13E)+=O(15)/24:0); PC(20:4(5Z,8Z,11Z,13E)+=O(15)/24:1(15Z)); PC(20:4(5Z,8Z,11Z,13E)+=O(15)/2:0); PC(20:4(5Z,8Z,11Z,13E)+=O(15)/DiMe(11,3)); PC(20:4(5Z,8Z,11Z,13E)+=O(15)/DiMe(11,5)); PC(20:4(5Z,8Z,11Z,13E)+=O(15)/DiMe(13,5)); PC(20:4(5Z,8Z,11Z,13E)+=O(15)/DiMe(9,3)); PC(20:4(5Z,8Z,11Z,13E)+=O(15)/DiMe(9,5)); PC(20:4(5Z,8Z,11Z,13E)+=O(15)/P-16:0); PC(20:4(5Z,8Z,11Z,13E)+=O(15)/P-18:0); PC(20:4(5Z,8Z,11Z,13E)+=O(15)/P-18:1(11Z)); PC(20:4(5Z,8Z,11Z,13E)+=O(15)/P-18:1(9Z)); PC(20:4(5Z,8Z,11Z,13E)-OH(15S)/14:0); PC(20:4(5Z,8Z,11Z,13E)-OH(15S)/14:1(9Z)); PC(20:4(5Z,8Z,11Z,13E)-OH(15S)/15:0); PC(20:4(5Z,8Z,11Z,13E)-OH(15S)/16:0); PC(20:4(5Z,8Z,11Z,13E)-OH(15S)/16:1(9Z)); PC(20:4(5Z,8Z,11Z,13E)-OH(15S)/17:0); PC(20:4(5Z,8Z,11Z,13E)-OH(15S)/18:0); PC(20:4(5Z,8Z,11Z,13E)-OH(15S)/18:1(11Z)); PC(20:4(5Z,8Z,11Z,13E)-OH(15S)/18:1(9Z)); PC(20:4(5Z,8Z,11Z,13E)-OH(15S)/18:2(9Z,12Z)); PC(20:4(5Z,8Z,11Z,13E)-OH(15S)/18:3(6Z,9Z,12Z)); PC(20:4(5Z,8Z,11Z,13E)-OH(15S)/18:3(9Z,12Z,15Z)); PC(20:4(5Z,8Z,11Z,13E)-OH(15S)/18:4(6Z,9Z,12Z,15Z)); PC(20:4(5Z,8Z,11Z,13E)-OH(15S)/20:0); PC(20:4(5Z,8Z,11Z,13E)-OH(15S)/20:1(11Z)); PC(20:4(5Z,8Z,11Z,13E)-OH(15S)/20:2(11Z,14Z)); PC(20:4(5Z,8Z,11Z,13E)-OH(15S)/20:3(5Z,8Z,11Z)); PC(20:4(5Z,8Z,11Z,13E)-OH(15S)/20:3(8Z,11Z,14Z)); PC(20:4(5Z,8Z,11Z,13E)-OH(15S)/20:4(5Z,8Z,11Z,14Z)); PC(20:4(5Z,8Z,11Z,13E)-OH(15S)/20:4(8Z,11Z,14Z,17Z)); PC(20:4(5Z,8Z,11Z,13E)-OH(15S)/20:5(5Z,8Z,11Z,14Z,17Z)); PC(20:4(5Z,8Z,11Z,13E)-OH(15S)/22:0); PC(20:4(5Z,8Z,11Z,13E)-OH(15S)/22:1(13Z)); PC(20:4(5Z,8Z,11Z,13E)-OH(15S)/22:2(13Z,16Z)); PC(20:4(5Z,8Z,11Z,13E)-OH(15S)/22:3(10Z,13Z,16Z)); PC(20:4(5Z,8Z,11Z,13E)-OH(15S)/22:4(7Z,10Z,13Z,16Z)); PC(20:4(5Z,8Z,11Z,13E)-OH(15S)/22:5(4Z,7Z,10Z,13Z,16Z)); PC(20:4(5Z,8Z,11Z,13E)-OH(15S)/22:5(7Z,10Z,13Z,16Z,19Z)); PC(20:4(5Z,8Z,11Z,13E)-OH(15S)/22:6(4Z,7Z,10Z,13Z,16Z,19Z)); PC(20:4(5Z,8Z,11Z,13E)-OH(15S)/24:0); PC(20:4(5Z,8Z,11Z,13E)-OH(15S)/24:1(15Z)); PC(20:4(5Z,8Z,11Z,13E)-OH(15S)/2:0); PC(20:4(5Z,8Z,11Z,13E)-OH(15S)/DiMe(11,3)); PC(20:4(5Z,8Z,11Z,13E)-OH(15S)/DiMe(11,5)); PC(20:4(5Z,8Z,11Z,13E)-OH(15S)/DiMe(13,5)); PC(20:4(5Z,8Z,11Z,13E)-OH(15S)/DiMe(9,3)); PC(20:4(5Z,8Z,11Z,13E)-OH(15S)/DiMe(9,5)); PC(20:4(5Z,8Z,11Z,13E)-OH(15S)/P-16:0); PC(20:4(5Z,8Z,11Z,13E)-OH(15S)/P-18:0); PC(20:4(5Z,8Z,11Z,13E)-OH(15S)/P-18:1(11Z)); PC(20:4(5Z,8Z,11Z,13E)-OH(15S)/P-18:1(9Z)); PC(20:4(5Z,8Z,11Z,14Z)-OH(16R)/14:0); PC(20:4(5Z,8Z,11Z,14Z)-OH(16R)/14:1(9Z)); PC(20:4(5Z,8Z,11Z,14Z)-OH(16R)/15:0); PC(20:4(5Z,8Z,11Z,14Z)-OH(16R)/16:0); PC(20:4(5Z,8Z,11Z,14Z)-OH(16R)/16:1(9Z)); PC(20:4(5Z,8Z,11Z,14Z)-OH(16R)/17:0); PC(20:4(5Z,8Z,11Z,14Z)-OH(16R)/18:0); PC(20:4(5Z,8Z,11Z,14Z)-OH(16R)/18:1(11Z)); PC(20:4(5Z,8Z,11Z,14Z)-OH(16R)/18:1(9Z)); PC(20:4(5Z,8Z,11Z,14Z)-OH(16R)/18:2(9Z,12Z)); PC(20:4(5Z,8Z,11Z,14Z)-OH(16R)/18:3(6Z,9Z,12Z)); PC(20:4(5Z,8Z,11Z,14Z)-OH(16R)/18:3(9Z,12Z,15Z)); PC(20:4(5Z,8Z,11Z,14Z)-OH(16R)/18:4(6Z,9Z,12Z,15Z)); PC(20:4(5Z,8Z,11Z,14Z)-OH(16R)/20:0); PC(20:4(5Z,8Z,11Z,14Z)-OH(16R)/20:1(11Z)); PC(20:4(5Z,8Z,11Z,14Z)-OH(16R)/20:2(11Z,14Z)); PC(20:4(5Z,8Z,11Z,14Z)-OH(16R)/20:3(5Z,8Z,11Z)); PC(20:4(5Z,8Z,11Z,14Z)-OH(16R)/20:3(8Z,11Z,14Z)); PC(20:4(5Z,8Z,11Z,14Z)-OH(16R)/20:4(5Z,8Z,11Z,14Z)); PC(20:4(5Z,8Z,11Z,14Z)-OH(16R)/20:4(8Z,11Z,14Z,17Z)); PC(20:4(5Z,8Z,11Z,14Z)-OH(16R)/20:5(5Z,8Z,11Z,14Z,17Z)); PC(20:4(5Z,8Z,11Z,14Z)-OH(16R)/22:0); PC(20:4(5Z,8Z,11Z,14Z)-OH(16R)/22:1(13Z)); PC(20:4(5Z,8Z,11Z,14Z)-OH(16R)/22:2(13Z,16Z)); PC(20:4(5Z,8Z,11Z,14Z)-OH(16R)/22:3(10Z,13Z,16Z)); PC(20:4(5Z,8Z,11Z,14Z)-OH(16R)/22:4(7Z,10Z,13Z,16Z)); PC(20:4(5Z,8Z,11Z,14Z)-OH(16R)/22:5(4Z,7Z,10Z,13Z,16Z)); PC(20:4(5Z,8Z,11Z,14Z)-OH(16R)/22:5(7Z,10Z,13Z,16Z,19Z)); PC(20:4(5Z,8Z,11Z,14Z)-OH(16R)/22:6(4Z,7Z,10Z,13Z,16Z,19Z)); PC(20:4(5Z,8Z,11Z,14Z)-OH(16R)/24:0); PC(20:4(5Z,8Z,11Z,14Z)-OH(16R)/24:1(15Z)); PC(20:4(5Z,8Z,11Z,14Z)-OH(16R)/2:0); PC(20:4(5Z,8Z,11Z,14Z)-OH(16R)/DiMe(11,3)); PC(20:4(5Z,8Z,11Z,14Z)-OH(16R)/DiMe(11,5)); PC(20:4(5Z,8Z,11Z,14Z)-OH(16R)/DiMe(13,5)); PC(20:4(5Z,8Z,11Z,14Z)-OH(16R)/DiMe(9,3)); PC(20:4(5Z,8Z,11Z,14Z)-OH(16R)/DiMe(9,5)); PC(20:4(5Z,8Z,11Z,14Z)-OH(16R)/P-16:0); PC(20:4(5Z,8Z,11Z,14Z)-OH(16R)/P-18:0); PC(20:4(5Z,8Z,11Z,14Z)-OH(16R)/P-18:1(11Z)); PC(20:4(5Z,8Z,11Z,14Z)-OH(16R)/P-18:1(9Z)); PC(20:4(5Z,8Z,11Z,14Z)-OH(17)/14:0); PC(20:4(5Z,8Z,11Z,14Z)-OH(17)/14:1(9Z)); PC(20:4(5Z,8Z,11Z,14Z)-OH(17)/15:0); PC(20:4(5Z,8Z,11Z,14Z)-OH(17)/16:0); PC(20:4(5Z,8Z,11Z,14Z)-OH(17)/16:1(9Z)); PC(20:4(5Z,8Z,11Z,14Z)-OH(17)/17:0); PC(20:4(5Z,8Z,11Z,14Z)-OH(17)/18:0)

Protein: Phospholipase D1 (gene PLD1, UniProt Q13393, HMDBP00082, locus 3q26); also called Choline phosphatase 1, PLD 1, Phosphatidylcholine-hydrolyzing phospholipase D1, hPLD1 (part 6 of 11)